N-acetylneuraminate and N-acetylmannosamine degradation I in an organism or community that the file does not name
Subsystem of GCA_042849935.1 (dienerlab/2026_strain_course), a genome-scale metabolic model of an organism or community that the file does not name. It holds 5 reactions and 6 genes.

1. N-Acetylneuraminate pyruvate-lyase (N-acetyl-D-mannosamine-forming), EC 4.1.3.3
   Neu5Ac ⇌ Pyruvate + N-Acetyl-D-mannosamine  (cytosol)
   Genes: BAABZL010000001_1_1043 or BAABZL010000001_1_674 or BAABZL010000001_1_951
   KEGG R01811; MetaNetX MNXR95296

2. N-Acetylneuraminate pyruvate-lyase (N-acetyl-D-mannosamine-forming), EC 4.1.3.3
   5-acetamido-3,5-dideoxy-D-glycero-alpha-D-galacto-non-2-ulopyranosonate ⇌ Pyruvate + N-Acetyl-D-mannosamine  (cytosol)
   Genes: BAABZL010000001_1_1043 or BAABZL010000001_1_674 or BAABZL010000001_1_951

3. N-Acetylneuraminate pyruvate-lyase (N-acetyl-D-mannosamine-forming), EC 4.1.3.3
   5-acetamido-3,5-dideoxy-D-glycero-beta-D-galacto-non-2-ulopyranosonate ⇌ Pyruvate + N-Acetyl-D-mannosamine  (cytosol)
   Genes: BAABZL010000001_1_1043 or BAABZL010000001_1_674 or BAABZL010000001_1_951

4. N-Acetyl-D-glucosamine 6-phosphate 2-epimerase, EC 5.1.3.9
   N-Acetyl-D-glucosamine 6-phosphate ⇌ N-Acetylmannosamine 6-phosphate  (cytosol)
   Genes: BAABZL010000001_1_1044 or BAABZL010000001_1_676 or BAABZL010000001_1_950
   KEGG R02087; MetaNetX MNXR95804

5. N-Acyl-D-glucosamine 6-phosphate 2-epimerase, EC 5.1.3.9
   N-Acyl-D-mannosamine 6-phosphate ⇌ N-Acyl-D-glucosamine 6-phosphate  (cytosol)
   Genes: BAABZL010000001_1_1044 or BAABZL010000001_1_676 or BAABZL010000001_1_950
   KEGG R02770; MetaNetX MNXR107716

Genes: BAABZL010000001_1_1043, BAABZL010000001_1_674, BAABZL010000001_1_951, BAABZL010000001_1_1044, BAABZL010000001_1_676, BAABZL010000001_1_950